Pathway: Metabolic pathways - Nitratireductor mangrovi (part 8 of 9)
KEGG pathway niy01100
Organism: Nitratireductor mangrovi (Prokaryotes > Bacteria > Alphaproteobacteria > Nitratireductor)
Genes are placed on KEGG's reference pathway by orthology. The organism may not use every step.

## Further reactions
  Anthranilate <=> L-Kynurenine. L-Kynurenine + H2O <=> Anthranilate + L-Alanine (R00987, EC 3.7.1.3). Catalysed by kynureninase: kynU.
  3-Hydroxyanthranilate <=> Cinnavalininate. 2 3-Hydroxyanthranilate + 4 Oxygen <=> Cinnavalininate + 2 Superoxide + 2 Hydrogen peroxide + 2 H+ (R02670, EC 1.11.1.21). Catalysed by catalase-peroxidase: katG.
  Nicotinate D-ribonucleotide <=> Nicotinate. Nicotinate D-ribonucleotide + Diphosphate + ADP + Orthophosphate <=> Nicotinate + 5-Phospho-alpha-D-ribose 1-diphosphate + ATP + H2O + H+ (R01724, EC 6.3.4.21). Catalysed by nicotinate phosphoribosyltransferase: pncB (FQ775_22940).
  Nicotinate <=> Nicotinamide. Nicotinamide + H2O <=> Nicotinate + Ammonia (R01268, EC 3.5.1.19). Catalysed by nicotinamidase/pyrazinamidase: pncA (FQ775_19720).
  Nicotinate D-ribonucleotide <=> Deamino-NAD+. Deamino-NAD+ + H2O <=> AMP + Nicotinate D-ribonucleotide (R03004, EC 3.6.1.22, 3.6.1.9). Catalysed by NAD+ diphosphatase: nudC (FQ775_13000); nucleoside triphosphate diphosphatase: mazG.
  Nicotinate D-ribonucleotide <=> Nicotinate D-ribonucleoside. Nicotinate D-ribonucleotide + H2O <=> Nicotinate D-ribonucleoside + Orthophosphate (R03346, EC 3.1.3.5). Catalysed by 5'/3'-nucleotidase: surE; 5'-nucleotidase / UDP-sugar diphosphatase: FQ775_21665.
  Nicotinate D-ribonucleoside <=> Nicotinate. Nicotinate D-ribonucleoside + Orthophosphate <=> Nicotinate + alpha-D-Ribose 1-phosphate + H+ (R02295, EC 2.4.2.1). Catalysed by purine-nucleoside phosphorylase: FQ775_10470, FQ775_18845.
  NAD+ <=> NADP+. ATP + NAD+ <=> ADP + NADP+ (R00104, EC 2.7.1.23). Catalysed by NAD+ kinase: FQ775_10605.
  NAD+ <=> Nicotinamide. NAD+ + Histone N6-acetyl-L-lysine + H2O <=> Nicotinamide + Histone-L-lysine + O-Acetyl-ADP-ribose + H+ (R10633, EC 2.3.1.286). Catalysed by NAD-dependent protein deacetylase/lipoamidase: FQ775_08970.
  NAD+ <=> Nicotinamide. NAD+ + Protein N6-acetyl-L-lysine + H2O <=> Nicotinamide + Protein lysine + O-Acetyl-ADP-ribose + H+ (R10634, EC 2.3.1.286). Catalysed by NAD-dependent protein deacetylase/lipoamidase: FQ775_08970.
  NAD+ <=> NADP+. NADPH + NAD+ + H+ <=> NADP+ + NADH + H+ (R13176, EC 7.1.1.1). Catalysed by proton-translocating NAD(P)+ transhydrogenase subunit alpha: FQ775_13810, FQ775_13815; proton-translocating NAD(P)+ transhydrogenase subunit beta: FQ775_13805.
  dGDP <=> dGTP. dGTP + Pyruvate <=> dGDP + Phosphoenolpyruvate (R01858, EC 2.7.1.40). Catalysed by pyruvate kinase: pyk.
  dGDP <=> dGMP. ATP + dGMP <=> ADP + dGDP (R02090, EC 2.7.4.8). Catalysed by guanylate kinase: gmk.
  dCDP <=> dCMP. ATP + dCMP <=> ADP + dCDP (R01665, EC 2.7.4.25). Catalysed by CMP/dCMP kinase: FQ775_06905.
  4-Methyl-2-oxopentanoate <=> L-Leucine. L-Leucine + H2O + NAD+ <=> 4-Methyl-2-oxopentanoate + Ammonia + NADH + H+ (R01088, EC 1.4.1.9). Catalysed by leucine dehydrogenase: FQ775_15905.
  Links Enzyme N6-(lipoyl)lysine + 4-Methyl-2-oxopentanoate and [Dihydrolipoyllysine-residue (2-methylpropanoyl)transferase] S-(3-methylbutanoyl)dihydrolipoyllysine. 4-Methyl-2-oxopentanoate + Enzyme N6-(lipoyl)lysine <=> [Dihydrolipoyllysine-residue (2-methylpropanoyl)transferase] S-(3-methylbutanoyl)dihydrolipoyllysine + CO2 (R01702, EC 1.2.4.4). Catalysed by 2-oxoisovalerate dehydrogenase E1 component subunit alpha: FQ775_00890; 2-oxoisovalerate dehydrogenase E1 component subunit beta: FQ775_00895.
  2-(alpha-D-Mannosyl)-3-phosphoglycerate <=> 2-O-(alpha-D-Mannosyl)-D-glycerate. 2-(alpha-D-Mannosyl)-3-phosphoglycerate + H2O <=> 2-O-(alpha-D-Mannosyl)-D-glycerate + Orthophosphate (R05790, EC 3.1.3.70). Catalysed by mannosyl-3-phosphoglycerate phosphatase: FQ775_02480.
  L-Alanine <=> Pyruvate. L-Alanine + NAD+ + H2O <=> Pyruvate + Ammonia + NADH + H+ (R00396, EC 1.4.1.1). Catalysed by alanine dehydrogenase: ald (FQ775_04455).
  L-Alanine <=> D-Alanine (R00401, EC 5.1.1.1). Catalysed by alanine racemase: alr (FQ775_07445), alr (FQ775_11880).
  Formate <=> CO2. Formate + NAD+ <=> H+ + CO2 + NADH (R00519, EC 1.17.1.9). Catalysed by formate dehydrogenase major subunit: fdhF (FQ775_00690); formate dehydrogenase iron-sulfur subunit: FQ775_00685; formate dehydrogenase subunit delta: FQ775_00700; formate dehydrogenase subunit gamma: FQ775_00680.
  4-Guanidinobutanamide <=> 4-Guanidinobutanoate. 4-Guanidinobutanamide + H2O <=> 4-Guanidinobutanoate + Ammonia (R03180, EC 3.5.1.4). Catalysed by amidase: FQ775_03630, FQ775_04020, FQ775_19250, FQ775_21530.
  D-Arginine <=> 5-Guanidino-2-oxopentanoate. D-Arginine + 2-Oxo acid <=> 5-Guanidino-2-oxopentanoate + D-Amino acid (R02924, EC 2.6.1.21). Catalysed by D-alanine transaminase: FQ775_19775.
  L-Arginine <=> 5-Guanidino-2-oxopentanoate. L-Arginine + Pyruvate <=> 5-Guanidino-2-oxopentanoate + L-Alanine (R08197, EC 2.6.1.84). Catalysed by arginine:pyruvate transaminase: FQ775_22805.
  Indole <=> L-Tryptophan. L-Serine + Indole <=> L-Tryptophan + H2O (R00674, EC 4.2.1.20). Catalysed by tryptophan synthase alpha chain: FQ775_15005, FQ775_24120; tryptophan synthase beta chain: trpB.
  3-Dehydroshikimate <=> Shikimate. Shikimate + NAD+ <=> 3-Dehydroshikimate + NADH + H+ (R06847, EC 1.1.1.24). Catalysed by quinate/shikimate dehydrogenase (NAD+): FQ775_15050.
  Pyridoxal phosphate <=> Pyridoxamine phosphate. Pyridoxamine phosphate + H2O + Oxygen <=> Pyridoxal phosphate + Ammonia + Hydrogen peroxide (R00277, EC 1.4.3.5). Catalysed by pyridoxamine 5'-phosphate oxidase: pdxH.
  Pyridoxamine phosphate <=> Pyridoxamine. ATP + Pyridoxamine <=> ADP + Pyridoxamine phosphate (R02493, EC 2.7.1.35). Catalysed by pyridoxine kinase: pdxY.
  D-Gluconic acid <=> D-Glucono-1,5-lactone. D-Glucono-1,5-lactone + H2O <=> D-Gluconic acid (R01519, EC 3.1.1.17). Catalysed by gluconolactonase: FQ775_18800.
  D-Glucono-1,5-lactone <=> beta-D-Glucose. beta-D-Glucose + NAD+ <=> D-Glucono-1,5-lactone + NADH + H+ (R01520, EC 1.1.1.47). Catalysed by glucose 1-dehydrogenase: FQ775_06260, FQ775_18840.
  D-Glucono-1,5-lactone <=> beta-D-Glucose. beta-D-Glucose + NADP+ <=> D-Glucono-1,5-lactone + NADPH + H+ (R01521, EC 1.1.1.47). Catalysed by glucose 1-dehydrogenase: FQ775_06260, FQ775_18840.
  2-Dehydro-3-deoxy-D-gluconate <=> (4S)-4,6-Dihydroxy-2,5-dioxohexanoate. 2-Dehydro-3-deoxy-D-gluconate + NAD+ <=> (4S)-4,6-Dihydroxy-2,5-dioxohexanoate + NADH + H+ (R01542, EC 1.1.1.127). Catalysed by 2-dehydro-3-deoxy-D-gluconate 5-dehydrogenase: kduD (FQ775_04545), kduD (FQ775_13695).
  Tryptamine <=> Indole-3-acetaldehyde. Tryptamine + H2O + Oxygen <=> Indole-3-acetaldehyde + Ammonia + Hydrogen peroxide (R02173, EC 1.4.3.4). Catalysed by monoamine oxidase: FQ775_16275.
  Thymine <=> Thymidine. Thymidine + Orthophosphate <=> Thymine + 2-Deoxy-D-ribose 1-phosphate (R01570, EC 2.4.2.4). Catalysed by thymidine phosphorylase: deoA (FQ775_10455).
  Thymidine <=> dTMP. ATP + Thymidine <=> ADP + dTMP (R01567, EC 2.7.1.21). Catalysed by thymidine kinase: FQ775_10125.
  dTTP <=> dTMP. dTTP + H2O <=> dTMP + Diphosphate (R11323, EC 3.6.1.9, 3.6.1.-). Catalysed by nucleoside triphosphate diphosphatase: mazG; nucleoside triphosphate pyrophosphatase: FQ775_16495, FQ775_22675.
  Thymidine <=> dTMP. dTMP + H2O <=> Thymidine + Orthophosphate (R01569, EC 3.1.3.5, 3.1.3.89). Catalysed by 5'/3'-nucleotidase: surE; 5'-nucleotidase: FQ775_00100; 5'-nucleotidase / UDP-sugar diphosphatase: FQ775_21665.
  Pimeloyl-CoA <=> 6-Carboxyhex-2-enoyl-CoA. Pimeloyl-CoA + NAD+ <=> 6-Carboxyhex-2-enoyl-CoA + NADH + H+ (R05311, EC 1.3.1.62). Catalysed by pimeloyl-CoA dehydrogenase large subunit: pimC (FQ775_01265); pimeloyl-CoA dehydrogenase small subunit: FQ775_01275.
  3-Hydroxypimeloyl-CoA <=> 3-Oxopimeloyl-CoA. 3-Hydroxypimeloyl-CoA + NAD+ <=> 3-Oxopimeloyl-CoA + NADH + H+ (R05305, EC 1.1.1.35). Catalysed by 3-hydroxyacyl-CoA dehydrogenase / enoyl-CoA hydratase / 3-hydroxybutyryl-CoA epimerase: FQ775_05310, FQ775_07740; 3-hydroxyacyl-CoA dehydrogenase: FQ775_01250.
  3-Oxopimeloyl-CoA <=> Glutaryl-CoA. 3-Oxopimeloyl-CoA + CoA <=> Glutaryl-CoA + Acetyl-CoA (R05586, EC 2.3.1.16). Catalysed by acetyl-CoA acyltransferase: FQ775_01260.
  Biotin <=> Biotinyl-5'-AMP. ATP + Biotin <=> Diphosphate + Biotinyl-5'-AMP (R01074, EC 6.3.4.15). Catalysed by BirA family transcriptional regulator, biotin operon repressor / biotin---[acetyl-CoA-carboxylase] ligase: FQ775_22185.
  Biotinyl-5'-AMP <=> Holo-[carboxylase]. Biotinyl-5'-AMP + Apo-[carboxylase] <=> AMP + Holo-[carboxylase] (R05145, EC 6.3.4.15). Catalysed by BirA family transcriptional regulator, biotin operon repressor / biotin---[acetyl-CoA-carboxylase] ligase: FQ775_22185.
  (S)-Allantoin <=> (R)(-)-Allantoin (R03925, EC 5.1.99.3). Catalysed by allantoin racemase: FQ775_03935, FQ775_07940.
  (S)-Ureidoglycine <=> (S)-Ureidoglycolate. (S)-Ureidoglycine + H2O <=> (S)-Ureidoglycolate + Ammonia (R05554, EC 3.5.3.26). Catalysed by (S)-ureidoglycine aminohydrolase: FQ775_14065.
  (S)-Ureidoglycolate <=> Urea. (S)-Ureidoglycolate <=> Glyoxylate + Urea (R00776, EC 4.3.2.3). Catalysed by ureidoglycolate lyase: FQ775_14070.
  Urea-1-carboxylate <=> CO2. Urea-1-carboxylate + H2O <=> 2 CO2 + 2 Ammonia (R00005, EC 3.5.1.54). Catalysed by allophanate hydrolase: atzF (FQ775_18970).
  Urea <=> HCO3-. Urea + 2 H2O <=> HCO3- + 2 Ammonia (R13420, EC 3.5.1.5). Catalysed by urease subunit alpha: ureC (FQ775_06980); urease subunit beta: FQ775_06965; urease subunit gamma: FQ775_06950.
  HCO3- <=> CO2. HCO3- + H+ <=> CO2 + H2O (R10092, EC 4.2.1.1). Catalysed by carbonic anhydrase: FQ775_07480, FQ775_16140; carbonic anhydrase: FQ775_10825.
  Maltose <=> D-Glucose. Maltose + H2O <=> 2 D-Glucose (R00028, EC 3.2.1.20). Catalysed by alpha-glucosidase: FQ775_14195.
  S-Adenosyl-L-homocysteine <=> S-Inosyl-L-homocysteine. S-Adenosyl-L-homocysteine + H2O <=> S-Inosyl-L-homocysteine + Ammonia (R00193, EC 3.5.4.28). Catalysed by 5-methylthioadenosine/S-adenosylhomocysteine deaminase: FQ775_11010, FQ775_18850.
  Tetrahydrobiopterin <=> 7,8-Dihydrobiopterin. Tetrahydrobiopterin + NADP+ <=> 7,8-Dihydrobiopterin + NADPH + H+ (R11765, EC 1.5.1.3). Catalysed by dihydrofolate reductase: FQ775_02090.
  L-Ornithine <=> L-Proline. L-Ornithine <=> L-Proline + Ammonia (R00671, EC 4.3.1.12). Catalysed by ornithine cyclodeaminase: FQ775_13315.
  Tyramine <=> 4-Hydroxyphenylacetaldehyde. Tyramine + H2O + Oxygen <=> 4-Hydroxyphenylacetaldehyde + Ammonia + Hydrogen peroxide (R02382, EC 1.4.3.4). Catalysed by monoamine oxidase: FQ775_16275.
  (S)-3-Sulfolactate <=> 3-Sulfopyruvate. (S)-3-Sulfolactate + NAD+ <=> 3-Sulfopyruvate + NADH + H+ (R05693, EC 1.1.1.310). Catalysed by (S)-sulfolactate dehydrogenase: FQ775_22315.
  (2R)-3-Sulfolactate <=> 3-Sulfopyruvate. (2R)-3-Sulfolactate + NADP+ <=> 3-Sulfopyruvate + NADPH + H+ (R07137, EC 1.1.1.338). Catalysed by (2R)-3-sulfolactate dehydrogenase (NADP+): FQ775_22310.
  (2R)-3-Sulfolactate <=> Pyruvate. (2R)-3-Sulfolactate <=> Pyruvate + HSO3- (R07633, EC 4.4.1.24). Catalysed by (2R)-sulfolactate sulfo-lyase subunit alpha: FQ775_22325; (2R)-sulfolactate sulfo-lyase subunit beta: FQ775_22320.
  Reduced FMN <=> Prenylated FMNH2. Dimethylallyl phosphate + Reduced FMN <=> Prenylated FMNH2 + Orthophosphate (R11225, EC 2.5.1.129). Catalysed by flavin prenyltransferase: FQ775_05405.
  2-Hydroxyhepta-2,4-dienedioate <=> 2,4-Dihydroxyhept-2-enedioate. 2-Hydroxyhepta-2,4-dienedioate + H2O <=> 2,4-Dihydroxyhept-2-enedioate (R06897, EC 4.2.1.-). Catalysed by 2-oxo-hept-3-ene-1,7-dioate hydratase: hpaH (FQ775_08465).
  2-Oxohept-3-enedioate <=> 2,4-Dihydroxyhept-2-enedioate. 2-Oxohept-3-enedioate + H2O <=> 2,4-Dihydroxyhept-2-enedioate (R04132, EC 4.2.1.-). Catalysed by 2-oxo-hept-3-ene-1,7-dioate hydratase: hpaH.
  S-(Hydroxymethyl)glutathione <=> S-Formylglutathione. S-(Hydroxymethyl)glutathione + NAD+ <=> S-Formylglutathione + NADH + H+ (R06983, EC 1.1.1.284). Catalysed by S-(hydroxymethyl)glutathione dehydrogenase / alcohol dehydrogenase: FQ775_17345, FQ775_20720, FQ775_21860.
  S-Formylglutathione <=> Formate. S-Formylglutathione + H2O <=> Formate + Glutathione (R00527, EC 3.1.2.12). Catalysed by S-formylglutathione hydrolase: fghA (FQ775_23370).
  N-Methyl-L-glutamate <=> Formaldehyde. N-Methyl-L-glutamate + Acceptor + H2O <=> L-Glutamate + Formaldehyde + Reduced acceptor (R00609, EC 1.5.99.5). Catalysed by methylglutamate dehydrogenase subunit A: FQ775_22765; methylglutamate dehydrogenase subunit B: FQ775_22770; methylglutamate dehydrogenase subunit C: FQ775_22775; methylglutamate dehydrogenase subunit D: soxG (FQ775_22780).
  Molybdoenzyme molybdenum cofactor <=> Guanylyl molybdenum cofactor. Molybdoenzyme molybdenum cofactor + GTP <=> Guanylyl molybdenum cofactor + Diphosphate (R11581, EC 2.7.7.77). Catalysed by molybdenum cofactor guanylyltransferase: mobA (FQ775_04885).
  Ureidoacrylate <=> Aminoacrylate. Ureidoacrylate + H2O <=> Aminoacrylate + Carbamate (R09980, EC 3.5.1.110). Catalysed by ureidoacrylate peracid hydrolase: FQ775_13435.
  Sarcosine <=> Betaine. 2 S-Adenosyl-L-methionine + Sarcosine <=> 2 S-Adenosyl-L-homocysteine + Betaine (R10061, EC 2.1.1.157). Catalysed by glycine/sarcosine/dimethylglycine N-methyltransferase: FQ775_18170.
  Dopamine <=> 3,4-Dihydroxyphenylacetaldehyde. Dopamine + H2O + Oxygen <=> 3,4-Dihydroxyphenylacetaldehyde + Ammonia + Hydrogen peroxide (R04300, EC 1.4.3.4). Catalysed by monoamine oxidase: FQ775_16275.
  3-Methoxytyramine <=> 3-Methoxy-4-hydroxyphenylacetaldehyde. 3-Methoxytyramine + H2O + Oxygen <=> 3-Methoxy-4-hydroxyphenylacetaldehyde + Hydrogen peroxide + Ammonia (R04890, EC 1.4.3.4). Catalysed by monoamine oxidase: FQ775_16275.
  5-Oxoproline <=> L-Glutamate. ATP + 5-Oxoproline + 2 H2O <=> ADP + Orthophosphate + L-Glutamate (R00251, EC 3.5.2.9). Catalysed by 5-oxoprolinase (ATP-hydrolysing): FQ775_02470.
  Propanoate <=> Propanoyl-CoA. ATP + Propanoate + CoA <=> ADP + Orthophosphate + Propanoyl-CoA (R00920, EC 6.2.1.13). Catalysed by acetate---CoA ligase (ADP-forming): FQ775_08225, FQ775_13580.
  Propanoate <=> Propanoyl-CoA. ATP + Propanoate + CoA <=> AMP + Diphosphate + Propanoyl-CoA (R00925, EC 6.2.1.1, 6.2.1.17). Catalysed by acetyl-CoA synthetase: acs, FQ775_14675; propionyl-CoA synthetase: FQ775_06265.
  D-Tagatose 1,6-bisphosphate <=> D-Glyceraldehyde 3-phosphate. D-Tagatose 1,6-bisphosphate <=> Glycerone phosphate + D-Glyceraldehyde 3-phosphate (R01069, EC 4.1.2.40). Catalysed by tagatose 1,6-diphosphate aldolase: FQ775_22355.
  myo-Inositol 4-phosphate <=> myo-Inositol. myo-Inositol 4-phosphate + H2O <=> myo-Inositol + Orthophosphate (R01186, EC 3.1.3.25). Catalysed by myo-inositol-1(or 4)-monophosphatase: FQ775_01445, FQ775_06100.
  4-Aminobutyraldehyde <=> 4-Aminobutanoate. 4-Aminobutyraldehyde + NADP+ + H2O <=> 4-Aminobutanoate + NADPH + H+ (R01986, EC 1.2.1.3). Catalysed by aldehyde dehydrogenase (NAD+): FQ775_07030, FQ775_09690, FQ775_10460, FQ775_15400.
  4-Aminobutyraldehyde <=> 4-Aminobutanoate. 4-Aminobutyraldehyde + NAD+ + H2O <=> 4-Aminobutanoate + NADH + H+ (R02549, EC 1.2.1.19, 1.2.1.3). Catalysed by aldehyde dehydrogenase (NAD+): FQ775_07030, FQ775_09690, FQ775_10460, FQ775_15400; aminobutyraldehyde dehydrogenase: FQ775_00715.
  Putrescine <=> 4-Aminobutyraldehyde. Putrescine + Pyruvate <=> 4-Aminobutyraldehyde + L-Alanine (R08714, EC 2.6.1.113). Catalysed by putrescine---pyruvate transaminase: FQ775_08420, FQ775_22490.
  Carboxyspermidine <=> Spermidine. Carboxyspermidine <=> Spermidine + CO2 (R09081, EC 4.1.1.96). Catalysed by carboxynorspermidine decarboxylase: FQ775_07435, FQ775_11415.
  L-Noradrenaline <=> 3,4-Dihydroxymandelaldehyde. L-Noradrenaline + H2O + Oxygen <=> 3,4-Dihydroxymandelaldehyde + Ammonia + Hydrogen peroxide (R02532, EC 1.4.3.4). Catalysed by monoamine oxidase: FQ775_16275.
  3,4-Dihydroxymandelaldehyde <=> L-Adrenaline. L-Adrenaline + H2O + Oxygen <=> 3,4-Dihydroxymandelaldehyde + Methylamine + Hydrogen peroxide (R02919, EC 1.4.3.4). Catalysed by monoamine oxidase: FQ775_16275.
  L-Metanephrine <=> 3-Methoxy-4-hydroxyphenylglycolaldehyde. L-Metanephrine + H2O + Oxygen <=> 3-Methoxy-4-hydroxyphenylglycolaldehyde + Hydrogen peroxide + Methylamine (R04894, EC 1.4.3.4). Catalysed by monoamine oxidase: FQ775_16275.
  3,4-Dihydroxymandelaldehyde <=> 3,4-Dihydroxyphenylethyleneglycol. 3,4-Dihydroxyphenylethyleneglycol + NAD+ <=> 3,4-Dihydroxymandelaldehyde + NADH + H+ (R04880, EC 1.1.1.1). Catalysed by S-(hydroxymethyl)glutathione dehydrogenase / alcohol dehydrogenase: FQ775_17345, FQ775_20720, FQ775_21860; alcohol dehydrogenase, propanol-preferring: FQ775_04385.
  L-Normetanephrine <=> 3-Methoxy-4-hydroxyphenylglycolaldehyde. L-Normetanephrine + H2O + Oxygen <=> 3-Methoxy-4-hydroxyphenylglycolaldehyde + Ammonia + Hydrogen peroxide (R04893, EC 1.4.3.4). Catalysed by monoamine oxidase: FQ775_16275.
  Creatinine <=> Creatine. Creatinine + H2O <=> Creatine (R01884, EC 3.5.2.10). Catalysed by creatinine amidohydrolase: FQ775_03970, FQ775_13985.
  Creatinine <=> N-Methylhydantoin. Creatinine + H2O <=> N-Methylhydantoin + Ammonia (R02922, EC 3.5.4.21). Catalysed by cytosine/creatinine deaminase: FQ775_05435, FQ775_20725, FQ775_22845.
  N-Methylhydantoin <=> N-Carbamoylsarcosine. ATP + N-Methylhydantoin + 2 H2O <=> ADP + Orthophosphate + N-Carbamoylsarcosine (R03187, EC 3.5.2.14). Catalysed by N-methylhydantoinase A: FQ775_00845, FQ775_07900, FQ775_13455, FQ775_13490, FQ775_19680; N-methylhydantoinase B: FQ775_00820, FQ775_00840, FQ775_07905, FQ775_13450, FQ775_19685.
  L-Glutamate 5-semialdehyde <=> L-Glutamate. L-Glutamate 5-semialdehyde + NAD+ + H2O <=> L-Glutamate + NADH + H+ (R00245, EC 1.2.1.88). Catalysed by RHH-type transcriptional regulator, proline utilization regulon repressor / proline dehydrogenase / delta 1-pyrroline-5-carboxylate dehydrogenase: putA.
  3'-Phosphoadenylyl sulfate <=> Adenylyl sulfate. 3'-Phosphoadenylyl sulfate + H2O <=> Adenylyl sulfate + Orthophosphate (R00508, EC 3.1.3.7). Catalysed by 3'(2'), 5'-bisphosphate nucleotidase: cysQ (FQ775_12055).
  Parapyruvate <=> Pyruvate. Parapyruvate <=> 2 Pyruvate (R00008, EC 4.1.3.17). Catalysed by 4-hydroxy-4-methyl-2-oxoglutarate aldolase: FQ775_04015, FQ775_19480.
  Galactitol <=> D-Tagatose. Galactitol + NAD+ <=> D-Tagatose + NADH + H+ (R02928, EC 1.1.1.16). Catalysed by galactitol 2-dehydrogenase / sorbitol dehydrogenase: FQ775_22895.
  D-Galactose <=> D-Galactono-1,4-lactone. D-Galactose + NAD+ <=> D-Galactono-1,4-lactone + NADH + H+ (R01094, EC 1.1.1.48). Catalysed by D-galactose 1-dehydrogenase: FQ775_08550; galactose dehydrogenase: FQ775_03365.
  D-Galactose <=> D-Galactono-1,4-lactone. D-Galactose + NADP+ <=> D-Galactono-1,4-lactone + NADPH + H+ (R01097, EC 1.1.1.120, 1.1.1.48). Catalysed by D-galactose 1-dehydrogenase: FQ775_08550; galactose dehydrogenase: FQ775_03365.
  Arabinan <=> L-Arabinose. Arabinan + H2O <=> Arabinan + L-Arabinose (R01762, EC 3.2.1.55). Catalysed by alpha-L-arabinofuranosidase: FQ775_18945.
  sn-Glycerol 3-phosphate <=> Glycerone phosphate. sn-Glycerol 3-phosphate + NAD+ <=> Glycerone phosphate + NADH + H+ (R00842, EC 1.1.1.94). Catalysed by glycerol-3-phosphate dehydrogenase (NAD(P)+): FQ775_15985.
  sn-Glycerol 3-phosphate <=> Glycerone phosphate. sn-Glycerol 3-phosphate + NADP+ <=> Glycerone phosphate + NADPH + H+ (R00844, EC 1.1.1.94). Catalysed by glycerol-3-phosphate dehydrogenase (NAD(P)+): FQ775_15985.
  sn-Glycerol 3-phosphate <=> Glycerol. ATP + Glycerol <=> ADP + sn-Glycerol 3-phosphate (R00847, EC 2.7.1.30). Catalysed by glycerol kinase: glpK (FQ775_20240).
  sn-Glycerol 3-phosphate <=> Glycerone phosphate. sn-Glycerol 3-phosphate + FAD <=> Glycerone phosphate + FADH2 (R00848, EC 1.1.5.3). Catalysed by glycerol-3-phosphate dehydrogenase: FQ775_04700, glpD (FQ775_20275).
  sn-Glycerol 3-phosphate <=> 1-Acyl-sn-glycerol 3-phosphate. Acyl phosphate + sn-Glycerol 3-phosphate <=> 1-Acyl-sn-glycerol 3-phosphate + Orthophosphate (R12241, EC 2.3.1.275). Catalysed by acyl phosphate:glycerol-3-phosphate acyltransferase: plsY (FQ775_20210).
  N-Acetyl-D-glucosamine 6-phosphate <=> D-Glucosamine 6-phosphate. N-Acetyl-D-glucosamine 6-phosphate + H2O <=> D-Glucosamine 6-phosphate + Acetate (R02059, EC 3.5.1.25). Catalysed by N-acetylglucosamine-6-phosphate deacetylase: nagA (FQ775_16840).
  N-Acetyl-D-glucosamine 6-phosphate <=> N-Acetylmuramic acid 6-phosphate. (R)-Lactate + N-Acetyl-D-glucosamine 6-phosphate <=> N-Acetylmuramic acid 6-phosphate + H2O (R08555, EC 4.2.1.126). Catalysed by N-acetylmuramic acid 6-phosphate etherase: FQ775_16820.
  1-Aminocyclopropane-1-carboxylate <=> 2-Oxobutanoate. 1-Aminocyclopropane-1-carboxylate + H2O <=> 2-Oxobutanoate + Ammonia (R00997, EC 3.5.99.7). Catalysed by 1-aminocyclopropane-1-carboxylate deaminase: FQ775_16610.
  5-Dehydro-4-deoxy-D-glucuronate <=> (4S)-4,6-Dihydroxy-2,5-dioxohexanoate (R04383, EC 5.3.1.17). Catalysed by 4-deoxy-L-threo-5-hexosulose-uronate ketol-isomerase: kduI (FQ775_04550).
  4-Deoxy-L-threo-hex-4-enopyranuronate <=> 5-Dehydro-4-deoxy-D-glucuronate (R13196, EC 4.2.99.25). Catalysed by unsaturated pyranuronate lyase: FQ775_04540.
  CDP-diacylglycerol <=> Phosphatidylglycerophosphate. CDP-diacylglycerol + sn-Glycerol 3-phosphate <=> CMP + Phosphatidylglycerophosphate (R01801, EC 2.7.8.5). Catalysed by CDP-diacylglycerol---glycerol-3-phosphate 3-phosphatidyltransferase: pgsA (FQ775_11710).
  CDP-diacylglycerol + Phosphatidylglycerol <=> Cardiolipin. Phosphatidylglycerol + CDP-diacylglycerol <=> Cardiolipin + CMP (R02030, EC 2.7.8.41). Catalysed by cardiolipin synthase (CMP-forming): FQ775_11640.
  D-Glucose 6-phosphate <=> D-Glucose. ATP + D-Glucose <=> ADP + D-Glucose 6-phosphate (R00299, EC 2.7.1.2). Catalysed by glucokinase: FQ775_03185.
  D-Glucose 6-phosphate <=> D-Fructose 6-phosphate (R00771, EC 5.3.1.9). Catalysed by glucose-6-phosphate isomerase: pgi.
  D-Ornithine <=> 5-Amino-2-oxopentanoic acid. D-Ornithine + 2-Oxo acid <=> 5-Amino-2-oxopentanoic acid + D-Amino acid (R02459, EC 2.6.1.21). Catalysed by D-alanine transaminase: FQ775_19775.
  Glutathione <=> Cys-Gly. Glutathione + H2O <=> Cys-Gly + L-Glutamate (R00494, EC 3.4.19.13). Catalysed by gamma-glutamyltranspeptidase / glutathione hydrolase: FQ775_06455, ggt (FQ775_22145).
  Cys-Gly <=> Glycine + L-Cysteine. Cys-Gly + H2O <=> L-Cysteine + Glycine (R00899, EC 3.4.11.1, 3.4.11.2). Catalysed by leucyl aminopeptidase: FQ775_11775, FQ775_13080; aminopeptidase N: pepN (FQ775_12560).
  Glutathione <=> (5-L-Glutamyl)-L-amino acid. Glutathione + L-Amino acid <=> Cys-Gly + (5-L-Glutamyl)-L-amino acid (R01262, EC 2.3.2.2). Catalysed by gamma-glutamyltranspeptidase / glutathione hydrolase: FQ775_06455, ggt.
  Glutathione <=> R-S-Glutathione. RX + Glutathione <=> Halide + R-S-Glutathione (R03522, EC 2.5.1.18). Catalysed by glutathione S-transferase: FQ775_03210, FQ775_04830, FQ775_06995, FQ775_07730, FQ775_09825, FQ775_10325, FQ775_11690, FQ775_12590, FQ775_12820, FQ775_15450, FQ775_16160, FQ775_17165, FQ775_17195, FQ775_17905, FQ775_19555, FQ775_20385, FQ775_21895, FQ775_22055, FQ775_23310.
  R-S-Glutathione <=> R-S-Cysteinylglycine. R-S-Glutathione + H2O <=> R-S-Cysteinylglycine + L-Glutamate (R03916, EC 2.3.2.2). Catalysed by gamma-glutamyltranspeptidase / glutathione hydrolase: FQ775_06455, ggt.
  R-S-Cysteinylglycine <=> S-Substituted L-cysteine. R-S-Cysteinylglycine + H2O <=> S-Substituted L-cysteine + Glycine (R04951, EC 3.4.11.1, 3.4.11.2). Catalysed by leucyl aminopeptidase: FQ775_11775, FQ775_13080; aminopeptidase N: pepN.
  Glutathione disulfide <=> Glutathione. 2 Glutathione + NADP+ <=> Glutathione disulfide + NADPH + H+ (R00115, EC 1.8.1.7). Catalysed by glutathione reductase (NADPH): gor (FQ775_17100).
  Glutathione <=> 5-Oxoproline + Cys-Gly. Glutathione <=> Cys-Gly + 5-Oxoproline (R11861, EC 4.3.2.7). Catalysed by glutathione-specific gamma-glutamylcyclotransferase: FQ775_22850, FQ775_22985.
  Glutathione disulfide <=> Glutathione. 2 Glutathione + ROOH <=> Glutathione disulfide + H2O + ROH (R12578, EC 1.11.1.27). Catalysed by glutaredoxin/glutathione-dependent peroxiredoxin: FQ775_09040.
  Nitroalkane <=> Nitrite. Ethylnitronate + Oxygen + Reduced FMN <=> Acetaldehyde + Nitrite + FMN + H2O (R00025, EC 1.13.12.16). Catalysed by nitronate monooxygenase: FQ775_07655, FQ775_09305, FQ775_23020, FQ775_23250.
  Peptide <=> L-Proline. Peptide + H2O <=> L-Proline + Peptide (R00135, EC 3.4.11.5). Catalysed by proline iminopeptidase: pip (FQ775_00030).
  4-Carboxy-4-hydroxy-2-oxoadipate <=> Oxaloacetate. 4-Carboxy-4-hydroxy-2-oxoadipate <=> Oxaloacetate + Pyruvate (R00350, EC 4.1.3.17). Catalysed by 4-hydroxy-4-methyl-2-oxoglutarate aldolase: FQ775_04015, FQ775_19480.
  4-Hydroxy-2-oxoglutarate <=> Glyoxylate. 4-Hydroxy-2-oxoglutarate <=> Pyruvate + Glyoxylate (R00470, EC 4.1.3.42). Catalysed by 2-dehydro-3-deoxyphosphogluconate aldolase / (4S)-4-hydroxy-2-oxoglutarate aldolase: FQ775_21610.
  L-Asparagine <=> L-Aspartate. ATP + L-Aspartate + L-Glutamine + H2O <=> AMP + Diphosphate + L-Asparagine + L-Glutamate (R00578, EC 6.3.5.4). Catalysed by asparagine synthase (glutamine-hydrolysing): asnB (FQ775_07970), asnB (FQ775_15145), FQ775_17555.
  ITP <=> IMP. ITP + H2O <=> IMP + Diphosphate (R00720, EC 3.6.1.66). Catalysed by XTP/dITP diphosphohydrolase: FQ775_07085; nucleoside triphosphate diphosphatase: mazG.
  ITP <=> IDP. ATP + IDP <=> ADP + ITP (R00722, EC 2.7.4.6). Catalysed by nucleoside-diphosphate kinase: ndk.
  Ethanol <=> Acetaldehyde. Ethanol + NAD+ <=> Acetaldehyde + NADH + H+ (R00754, EC 1.1.1.1). Catalysed by S-(hydroxymethyl)glutathione dehydrogenase / alcohol dehydrogenase: FQ775_17345, FQ775_20720, FQ775_21860; alcohol dehydrogenase, propanol-preferring: FQ775_04385.
  D-Sorbitol <=> D-Fructose. D-Sorbitol + NAD+ <=> D-Fructose + NADH + H+ (R00875, EC 1.1.1.-). Catalysed by galactitol 2-dehydrogenase / sorbitol dehydrogenase: FQ775_22895.
  D-Ribose <=> D-Ribose 5-phosphate. ATP + D-Ribose <=> ADP + D-Ribose 5-phosphate (R01051, EC 2.7.1.15). Catalysed by ribokinase: FQ775_18250.
  O-Acetyl-L-homoserine <=> L-Homocysteine. O-Acetyl-L-homoserine + Hydrogen sulfide <=> L-Homocysteine + Acetate (R01287, EC 2.5.1.49). Catalysed by O-acetylhomoserine (thiol)-lyase: FQ775_11070.
  Acyl-[acyl-carrier protein] <=> trans-2,3-Dehydroacyl-[acyl-carrier protein]. Acyl-[acyl-carrier protein] + NADP+ <=> trans-2,3-Dehydroacyl-[acyl-carrier protein] + NADPH + H+ (R01404, EC 1.3.1.10). Catalysed by enoyl-[acyl-carrier protein] reductase I: fabI.
  5-Methylcytosine <=> Thymine. 5-Methylcytosine + H2O <=> Thymine + Ammonia (R01411, EC 3.5.4.1). Catalysed by cytosine/creatinine deaminase: FQ775_05435, FQ775_20725, FQ775_22845.
  1,4-beta-D-Xylan <=> D-Xylose. D-Xylose + 1,4-beta-D-Xylan <=> 1,4-beta-D-Xylan + H2O (R01433, EC 3.2.1.37). Catalysed by xylan 1,4-beta-xylosidase: FQ775_03350.
  D-Xylonate <=> 2-Dehydro-3-deoxy-D-xylonate. D-Xylonate <=> 2-Dehydro-3-deoxy-D-xylonate + H2O (R02429, EC 4.2.1.82). Catalysed by xylonate dehydratase: FQ775_00615.
  D-Xylose <=> D-Xylulose (R01432, EC 5.3.1.5). Catalysed by xylose isomerase: xylA.
  Cob(I)alamin <=> Cobamide coenzyme. ATP + Cob(I)alamin <=> Triphosphate + Cobamide coenzyme (R01492, EC 2.5.1.17). Catalysed by cob(I)alamin adenosyltransferase: FQ775_14735; cob(I)alamin adenosyltransferase: cobO.
  Deoxycytidine <=> dCMP. dCMP + H2O <=> Deoxycytidine + Orthophosphate (R01664, EC 3.1.3.5, 3.1.3.89). Catalysed by 5'/3'-nucleotidase: surE; 5'-nucleotidase: FQ775_00100; 5'-nucleotidase / UDP-sugar diphosphatase: FQ775_21665.
  Pyridoxal <=> Pyridoxamine. Pyridoxamine + H2O + Oxygen <=> Pyridoxal + Ammonia + Hydrogen peroxide (R01710, EC 1.4.3.5). Catalysed by pyridoxamine 5'-phosphate oxidase: pdxH.
  Pyridoxal <=> Pyridoxine. Pyridoxine + Oxygen <=> Pyridoxal + Hydrogen peroxide (R01711, EC 1.4.3.5). Catalysed by pyridoxamine 5'-phosphate oxidase: pdxH.
